A KEGG organism pathway
Organism: Haloferax volcanii DS2 (Prokaryotes > Archaea > Methanobacteriota > Haloferax)
The steps and any description are KEGG's general ones. This genome's genes are matched to them by orthology.

[Genes]
* ligN (HVO_3000): DNA ligase (NAD+) [K01972; EC 6.5.1.2]
* dnaG (HVO_2321): DNA primase [K02316; EC 2.7.7.101]
* polB1 (HVO_0858): DNA polymerase, archaea type [K02319; EC 2.7.7.7]
* polB2 (HVO_A0065): DNA polymerase, archaea type [K02319; EC 2.7.7.7]
* polD2 (HVO_0065): DNA polymerase II large subunit [K02322; EC 2.7.7.7]
* polD1 (HVO_0003): DNA polymerase II small subunit [K02323; EC 2.7.7.7]
* priS (HVO_2697): DNA primase small subunit [K02683; EC 2.7.7.102]
* rnhA2 (HVO_0732): ribonuclease HI [K03469; EC 3.1.26.4]
* rnhA3 (HVO_A0463): ribonuclease HI [K03469; EC 3.1.26.4]
* rnhB (HVO_1978): ribonuclease HII [K03470; EC 3.1.26.4]
* fen1 (HVO_2873): flap endonuclease-1 [K04799; EC 3.1.-.-]
* rfcB (HVO_2427): replication factor C large subunit [K04800]
* rfcC (HVO_0145): replication factor C small subunit [K04801]
* rfcA (HVO_0203): replication factor C small subunit [K04801]
* pcnA (HVO_0175): proliferating cell nuclear antigen [K04802]
* rpa2 (HVO_0519): replication factor A1 [K07466]
* mcm (HVO_0220): replicative DNA helicase Mcm [K10726; EC 5.6.2.3]
* dna2 (HVO_2767): DNA replication ATP-dependent helicase/nuclease Dna2 [K10742; EC 5.6.2.3, 3.1.-.-]
* ligA (HVO_1565): DNA ligase 1 [K10747; EC 6.5.1.1, 6.5.1.6, 6.5.1.7]
* priL (HVO_0173): DNA primase large subunit [K18882]

This pathway is DNA replication - Haloferax volcanii DS2.
KEGG pathway hvo03030
Class: Genetic Information Processing > Replication and repair
